1496.6005.PATRIC.KEGGprot.bhi (csbl/cdifficile_diet_interactions): Butanoate metabolism
Organism: an organism or community that the file does not name
7 reactions and 16 genes.
The model file names no subsystems; reactions are grouped by the subsystem or pathway that their identifiers have in BiGG, VMH, KEGG or MetaCyc, so a group may be only a fragment of its pathway.
The model names genes by KEGG entries, such as ddf:DEFDS_1240. These are probably homologs, not this organism's own genes.

1. Butanoyl-Coa:Phosphate Butanoyltransferase (rxn00871_c), EC 2.3.1.19
   Phosphate + Butyryl-CoA <=> Butanoylphosphate + CoA  (cytosol)
   Genes: ddf:DEFDS_1240 or cdf:CD630_24250 or cdf:CD630_07150 or cdf:CD630_01120 or cni:Calni_0776

2. Atp:Butanoate 1-Phosphotransferase (rxn01236_c), EC 2.7.2.7
   Butyrate + ATP <=> ADP + Butanoylphosphate  (cytosol)
   Genes: cdf:CD630_24260 or cdf:CD630_23790 or cdf:CD630_01130

3. Succinate-Semialdehyde:Nadp+ Oxidoreductase (Coa-Acylating) (rxn16140_c), EC 1.2.1.76
   NADPH + H+ + Succinyl-CoA <=> 4-Oxobutanoate + NADP + CoA  (cytosol)
   Genes: cdf:CD630_23420

4. 4-Hydroxybutanoate:NAD+ oxidoreductase (rxn38972_c), EC 1.1.1.61, 1.2.1.16
   NADH + H+ + 4-Oxobutanoate <=> NAD + 4-Hydroxybutanoate  (cytosol)
   Genes: cdc:CD196_2181

5. RXN-8889 (rxn25216_c), EC 2.8.3.-
   4-Hydroxybutanoate + Acetyl-CoA <=> 4-Hydroxybutyryl-CoA + Acetate  (cytosol)
   Genes: ctyk:CTK_C07660 or med:MELS_0437 or cdf:CD630_23390

6. Butanoyl-CoA:acetate CoA-transferase (rxn00875_c), EC 2.8.3.8
   Acetate + Butyryl-CoA <=> Acetyl-CoA + Butyrate  (cytosol)
   Genes: cdc:CD196_2518 or cdf:CD630_26780

7. Vinylacetyl-CoA delta3-delta2-isomerase (rxn02171_c), EC 5.3.3.3
   3-Butenoyl-CoA <=> Crotonyl-CoA  (cytosol)
   Genes: cdf:CD630_23410